filtered-Reactions.tbl (DriesClose/Validation-PaRMMoSaHN): NAD salvage pathway V (PNC V cycle)
Organism: an organism or community that the file does not name
5 reactions and 3 genes.

1. deamido-NAD+:ammonia ligase (AMP-forming) (rxn00138_c0), EC 6.3.5.1
   NH3 + ATP + Deamido-NAD => 2 H+ + NAD + AMP + PPi  (cytosol)
   Genes: KMAKEL_14305

2. Deamido-NAD+:L-glutamine amido-ligase (AMP-forming) (rxn00190_c0), EC 6.3.5.1
   H2O + ATP + L-Glutamine + Deamido-NAD => 2 H+ + NAD + L-Glutamate + AMP + PPi  (cytosol)
   Genes: KMAKEL_14305

3. Nicotinamide amidohydrolase (rxn00938_c0), EC 3.5.1.19
   H2O + Nicotinamide => NH3 + Niacin  (cytosol)
   Genes: KMAKEL_01105

4. Nicotinate D-ribonucleotide:diphosphate phosphoribosyltransferase (rxn01265_c0), EC 6.3.4.21, 2.4.2.11
   PRPP + Niacin => PPi + Nicotinate ribonucleotide  (cytosol)
   Genes: KMAKEL_07690

5. nicotinic acid mononucleotide pyrophosphorylase (rxn08981_c0), EC 6.3.4.21, 2.4.2.11
   H2O + ATP + PRPP + Niacin => H+ + ADP + Phosphate + PPi + Nicotinate ribonucleotide  (cytosol)
   Genes: KMAKEL_07690

Genes: KMAKEL_14305, KMAKEL_01105, KMAKEL_07690